# Fructose and mannose metabolism - Burkholderia thailandensis USAMRU Malaysia #20
KEGG pathway bthm00051
Organism: Burkholderia thailandensis USAMRU Malaysia #20 (Prokaryotes > Bacteria > Betaproteobacteria > Burkholderia)
The steps and any description are KEGG's general ones. This genome's genes are matched to them by orthology.
Only part of this genome's gene assignments is listed here.
Class: Metabolism > Carbohydrate metabolism

[GDP-Man biosynthesis, Fru-6P => GDP-Man (module M01000, complete in this genome)]
(1) D-Fructose 6-phosphate <=> D-Mannose 6-phosphate. D-Mannose 6-phosphate <=> D-Fructose 6-phosphate (R00772, EC 5.3.1.8). Catalysed by mannose-1-phosphate guanylyltransferase / mannose-6-phosphate isomerase: BTRA_1223, BTRA_55, BTRA_5596.
(2) D-Mannose 6-phosphate <=> D-Mannose 1-phosphate (R01818, EC 5.4.2.8). Catalysed by phosphomannomutase / phosphoglucomutase: BTRA_1371.
(3) D-Mannose 1-phosphate => GDP-mannose. GTP + D-Mannose 1-phosphate <=> Diphosphate + GDP-mannose (R00885, EC 2.7.7.13). Catalysed by mannose-1-phosphate guanylyltransferase / mannose-6-phosphate isomerase: BTRA_1223, BTRA_55, BTRA_5596.

[GDP-6-deoxy-Tal biosynthesis, GDP-Man => GDP-6-deoxy-Tal (module M01019, complete in this genome)]
(1) GDP-mannose => GDP-4-dehydro-6-deoxy-D-mannose. GDP-mannose <=> GDP-4-dehydro-6-deoxy-D-mannose + H2O (R00888, EC 4.2.1.47). Catalysed by GDPmannose 4,6-dehydratase: gmd (BTRA_1230), gmd (BTRA_3478).
(2) GDP-4-dehydro-6-deoxy-D-mannose => GDP-6-deoxy-D-talose. GDP-6-deoxy-D-talose + NAD+ <=> GDP-4-dehydro-6-deoxy-D-mannose + NADH + H+ (R03396, EC 1.1.1.135). Catalysed by GDP-6-deoxy-D-talose 4-dehydrogenase: BTRA_1231, BTRA_3476. Alternatively: GDP-6-deoxy-D-talose + NADP+ <=> GDP-4-dehydro-6-deoxy-D-mannose + NADPH + H+ (R03398, EC 1.1.1.135). Catalysed by GDP-6-deoxy-D-talose 4-dehydrogenase: BTRA_1231, BTRA_3476.

[Further reactions]
* D-Fructose => D-Fructose 6-phosphate. ATP + D-Fructose <=> ADP + D-Fructose 6-phosphate (R00760, EC 2.7.1.4). Catalysed by fructokinase: BTRA_280, BTRA_3323.
* D-Fructose 6-phosphate => D-Fructose 1,6-bisphosphate. ATP + D-Fructose 6-phosphate <=> ADP + D-Fructose 1,6-bisphosphate (R00756, EC 2.7.1.11). Catalysed by 6-phosphofructokinase 2: BTRA_5468.
* D-Fructose 1,6-bisphosphate => D-Fructose 6-phosphate. D-Fructose 1,6-bisphosphate + H2O <=> D-Fructose 6-phosphate + Orthophosphate (R00762, EC 3.1.3.11). Catalysed by fructose-1,6-bisphosphatase I: BTRA_1509.
* D-Fructose 1,6-bisphosphate <=> D-Glyceraldehyde 3-phosphate. D-Fructose 1,6-bisphosphate <=> Glycerone phosphate + D-Glyceraldehyde 3-phosphate (R01068, EC 4.1.2.13). Catalysed by fructose-bisphosphate aldolase, class II: fba (BTRA_3351).
* D-Glyceraldehyde 3-phosphate <=> Glycerone phosphate (R01015, EC 5.3.1.1). Catalysed by triosephosphate isomerase (TIM): tpiA (BTRA_2945).
* D-Fructose 1-phosphate <=> Glycerone phosphate + D-Glyceraldehyde (R02568, EC 4.1.2.13). Catalysed by fructose-bisphosphate aldolase, class II: fba.
* D-Fructose 1-phosphate => D-Fructose 1,6-bisphosphate. ATP + D-Fructose 1-phosphate <=> ADP + D-Fructose 1,6-bisphosphate (R13203, EC 2.7.1.56). Catalysed by 1-phosphofructokinase: pfkB (BTRA_3691).
* D-Fructose => D-Fructose 1-phosphate. Protein N(pi)-phospho-L-histidine + D-Fructose <=> Protein histidine + D-Fructose 1-phosphate (R03232, EC 2.7.1.202). Catalysed by fructose PTS system EIIBC or EIIC component: fruA (BTRA_3692).
* D-Mannose => D-Mannose 6-phosphate. Protein N(pi)-phospho-L-histidine + D-Mannose <=> Protein histidine + D-Mannose 6-phosphate (R02630, EC 2.7.1.191). Catalysed by mannose PTS system EIIA component: BTRA_169.
* Fructan => D-Fructose. Fructan(n+1) + H2O <=> D-Fructose + Fructan(n) (R00879, EC 3.2.1.80). Catalysed by fructan beta-fructosidase: BTRA_3811.
* 2,4-Diketo-3-deoxy-L-fuconate => (S)-Lactate. 2,4-Diketo-3-deoxy-L-fuconate + H2O <=> (S)-Lactate + Pyruvate (R10691, EC 3.7.1.26). Catalysed by 2,4-didehydro-3-deoxy-L-rhamnonate hydrolase: BTRA_4078, BTRA_4877.
* L-Sorbose => D-Sorbitol. D-Sorbitol + FAD <=> FADH2 + L-Sorbose (R02925, EC 1.1.99.21). Catalysed by D-sorbitol/glycerol dehydrogenase (acceptor) large subunit: polS (BTRA_3324).
* D-Sorbitol <=> D-Fructose. D-Sorbitol + NAD+ <=> D-Fructose + NADH + H+ (R00875, EC 1.1.1.-). Catalysed by galactitol 2-dehydrogenase / sorbitol dehydrogenase: polS.
* alpha-D-Glucose <=> D-Fructose (R00878, EC 5.3.1.5). Catalysed by xylose isomerase: xylA (BTRA_2298).
* L-Fuculose 1-phosphate => (S)-Lactaldehyde + Glycerone phosphate. L-Fuculose 1-phosphate <=> Glycerone phosphate + (S)-Lactaldehyde (R02262, EC 4.1.2.17). Catalysed by L-fuculose-phosphate aldolase: BTRA_3213.
* L-Fucono-1,5-lactone => L-Fuconate. L-Fucono-1,5-lactone + H2O <=> L-Fuconate (R10689, EC 3.1.1.120). Catalysed by L-fucono-1,5-lactonase: BTRA_4076.
* 2-Dehydro-3-deoxy-L-fuconate => 2,4-Diketo-3-deoxy-L-fuconate. 2-Dehydro-3-deoxy-L-fuconate + NAD+ <=> 2,4-Diketo-3-deoxy-L-fuconate + NADH + H+ (R10690, EC 1.1.1.434). Catalysed by 2-dehydro-3-deoxy-L-fuconate 4-dehydrogenase: BTRA_4077.
* beta-L-Fucopyranose => L-Fucono-1,5-lactone. beta-L-Fucopyranose + NADP+ <=> L-Fucono-1,5-lactone + NADPH + H+ (R13105, EC 1.1.1.435). Catalysed by L-fucose dehydrogenase: BTRA_4079.
* Mannitol <=> D-Fructose. Mannitol + NAD+ <=> D-Fructose + NADH + H+ (R00868, EC 1.1.1.11). Catalysed by D-arabinitol 4-dehydrogenase: BTRA_3313.

[Other genes on the map]
* BTRA_279: N-acylglucosamine 2-epimerase family protein [K29027; EC 5.3.1.7]
* BTRA_4080: hypothetical protein [K29028; EC 5.1.3.29]

[Modules complete in this genome]
* GDP-Man biosynthesis, Fru-6P => GDP-Man (M01000)
* GDP-6-deoxy-Tal biosynthesis, GDP-Man => GDP-6-deoxy-Tal (M01019)
